KBase model GCF_001042675.1: Ubiquinone and other terpenoid-quinone biosynthesis
Organism: Parascardovia denticolens DSM 10105 = JCM 12538
13 reactions and 2 genes.
The model file names no subsystems; reactions are grouped by the subsystem or pathway that their identifiers have in BiGG, VMH, KEGG or MetaCyc, so a group may be only a fragment of its pathway.

reaction | equation | compartment | EC | gene rule | PMID
L-Tyrosine:2-oxoglutarate aminotransferase | 2-Oxoglutarate + L-Tyrosine <=> L-Glutamate + p-hydroxyphenylpyruvate | cytosol | 2.6.1.1, 2.6.1.5, 2.6.1.57 | PSDT_RS02420 and PSDT_RS01515 | -
all-trans-octaprenyl-diphosphate:4-hydroxybenzoate 3-octaprenyltransferase | 4-Hydroxybenzoate + Farnesylfarnesylgeraniol => PPi + H+ + 3-Octaprenyl-4-hydroxybenzoate | cytosol | 2.5.1.-, 2.5.1.39 | - | -
3-octaprenyl-4-hydroxybenzoate carboxy-lyase | H+ + 3-Octaprenyl-4-hydroxybenzoate => CO2 + 2-Octaprenylphenol | cytosol | 4.1.1.- | - | -
rxn03394 | NADPH + O2 + H+ + 2-Octaprenylphenol => H2O + NADP + 2-Octaprenyl-6-hydroxyphenol | cytosol | 1.14.13.- | - | -
S-adenosyl-L-methionine:3-(all-trans-octaprenyl)benzene-1,2-diol 2-O-methyltransferase | S-Adenosyl-L-methionine + 2-Octaprenyl-6-hydroxyphenol => S-Adenosyl-homocysteine + H+ + 2-Octaprenyl-6-methoxyphenol | cytosol | 2.1.1.222 | - | -
(1R,6R)-6-hydroxy-2-succinylcyclohexa-2,4-diene-1-carboxylate hydrolyase (2-succinylbenzoate-forming) | SHCHC => H2O + Succinylbenzoate | cytosol | 4.2.1.113 | - | -
O-Succinylbenzoate:CoA ligase (AMP-forming) | ATP + CoA + Succinylbenzoate => PPi + AMP + H+ + Succinylbenzoyl-CoA | cytosol | 6.2.1.26 | - | -
O-Succinylbenzoyl-CoA 1,4-dihydroxy-2-naphthoate-lyase | Succinylbenzoyl-CoA => CoA + 1-4-Dihydroxy-2-naphthoate | cytosol | 4.1.3.36 | - | -
4-Hydroxyphenylpyruvate:oxygen oxidoreductase (hydroxylating,decarboxylating) | CO2 + Homogentisate => O2 + p-hydroxyphenylpyruvate | cytosol | 1.13.11.27 | - | -
Chorismate hydroxymutase | Chorismate => Isochorismate | cytosol | 5.4.4.2, 5.4.99.6 | - | -
rxn03397_c0 | S-Adenosyl-L-methionine + 2-Octaprenyl-6-methoxy-1,4-benzoquinone => S-Adenosyl-homocysteine + H+ + 2-Octaprenyl-3-methyl-6-methoxy-1,4-benzoquinone | cytosol | 2.1.1.201 | - | -
2-Octaprenyl-3-methyl-6-methoxy-1,4-benzoquinone ,NADPH2:oxygen oxidoreductase | NADPH + O2 + H+ + 2-Octaprenyl-3-methyl-6-methoxy-1,4-benzoquinone => H2O + NADP + 2-Octaprenyl-3-methyl-5-hydroxy-6-methoxy-1,4-benzoquinone | cytosol | 1.14.13.- | - | -
3-demethylubiquinone-9 3-o-methyltransferase | S-Adenosyl-L-methionine + 2-Octaprenyl-3-methyl-5-hydroxy-6-methoxy-1,4-benzoquinone => S-Adenosyl-homocysteine + H+ + Ubiquinone-8 | cytosol | 2.1.1.64 | - | -